Pathway: Pinene, camphor and geraniol degradation - Rhodopseudomonas palustris TIE-1
KEGG pathway rpt00907
Organism: Rhodopseudomonas palustris TIE-1 (Prokaryotes > Bacteria > Alphaproteobacteria > Rhodopseudomonas)
The steps and any description are KEGG's general ones. This genome's genes are matched to them by orthology.
Class: Metabolism > Metabolism of terpenoids and polyketides

Reactions:
Geranoyl-CoA => 3-(4-Methylpent-3-en-1-yl)pent-2-enedioyl-CoA. ATP + Geranoyl-CoA + HCO3- <=> ADP + Orthophosphate + 3-(4-Methylpent-3-en-1-yl)pent-2-enedioyl-CoA (R03494, EC 6.4.1.5). Catalysed by geranyl-CoA carboxylase alpha subunit: Rpal_2436; geranyl-CoA carboxylase beta subunit: Rpal_2435.
3-Hydroxy-3-(4-methylpent-3-en-1-yl)glutaryl-CoA => 7-Methyl-3-oxo-6-octenoyl-CoA. 3-Hydroxy-3-(4-methylpent-3-en-1-yl)glutaryl-CoA <=> 7-Methyl-3-oxo-6-octenoyl-CoA + Acetate (R08090, EC 4.1.3.4). Catalysed by hydroxymethylglutaryl-CoA lyase: Rpal_2810.
7-Methyl-3-oxo-6-octenoyl-CoA => 5-Methylhex-4-enoyl-CoA. 7-Methyl-3-oxo-6-octenoyl-CoA + CoA <=> 5-Methylhex-4-enoyl-CoA + Acetyl-CoA (R08091, EC 2.3.1.16). Catalysed by acetyl-CoA acyltransferase: Rpal_1903, Rpal_4236.
(2E)-5-Methylhexa-2,4-dienoyl-CoA => 3-Hydroxy-5-methylhex-4-enoyl-CoA. (2E)-5-Methylhexa-2,4-dienoyl-CoA + H2O <=> 3-Hydroxy-5-methylhex-4-enoyl-CoA (R08093, EC 4.2.1.17). Catalysed by enoyl-CoA hydratase: Rpal_2014; 3-hydroxyacyl-CoA dehydrogenase / enoyl-CoA hydratase / 3-hydroxybutyryl-CoA epimerase: Rpal_0887.
3-Hydroxy-5-methylhex-4-enoyl-CoA => 5-Methyl-3-oxo-4-hexenoyl-CoA. 3-Hydroxy-5-methylhex-4-enoyl-CoA + NAD+ <=> 5-Methyl-3-oxo-4-hexenoyl-CoA + NADH + H+ (R08094, EC 1.1.1.35). Catalysed by 3-hydroxyacyl-CoA dehydrogenase / enoyl-CoA hydratase / 3-hydroxybutyryl-CoA epimerase: Rpal_0887.
5-Methyl-3-oxo-4-hexenoyl-CoA => 3-Methylcrotonyl-CoA. 5-Methyl-3-oxo-4-hexenoyl-CoA + CoA <=> 3-Methylcrotonyl-CoA + Acetyl-CoA (R08095, EC 2.3.1.16). Catalysed by acetyl-CoA acyltransferase: Rpal_1903, Rpal_4236.
cis-2-Methyl-5-isopropylhexa-2,5-dienoyl-CoA => 3-Hydroxy-2,6-dimethyl-5-methylene-heptanoyl-CoA. cis-2-Methyl-5-isopropylhexa-2,5-dienoyl-CoA + H2O <=> 3-Hydroxy-2,6-dimethyl-5-methylene-heptanoyl-CoA (R06411, EC 4.2.1.17). Catalysed by enoyl-CoA hydratase: Rpal_2014; 3-hydroxyacyl-CoA dehydrogenase / enoyl-CoA hydratase / 3-hydroxybutyryl-CoA epimerase: Rpal_0887.
trans-2-Methyl-5-isopropylhexa-2,5-dienoyl-CoA => 3-Hydroxy-2,6-dimethyl-5-methylene-heptanoyl-CoA. trans-2-Methyl-5-isopropylhexa-2,5-dienoyl-CoA + H2O <=> 3-Hydroxy-2,6-dimethyl-5-methylene-heptanoyl-CoA (R06412, EC 4.2.1.17). Catalysed by enoyl-CoA hydratase: Rpal_2014; 3-hydroxyacyl-CoA dehydrogenase / enoyl-CoA hydratase / 3-hydroxybutyryl-CoA epimerase: Rpal_0887.
Links (R)-(+)-Citronellal and Citronellate. (R)-(+)-Citronellal + NAD+ + H2O <=> Citronellate + NADH + H+ (R08087, EC 1.2.1.-). Catalysed by citronellol/citronellal dehydrogenase: Rpal_0025.
Citronellyl-CoA => Geranoyl-CoA. Citronellyl-CoA + Acceptor <=> Geranoyl-CoA + Reduced acceptor (R08089, EC 1.3.99.-). Catalysed by citronellyl-CoA dehydrogenase: Rpal_2430.
Links (S)-(-)-Citronellal and Citronellate. (S)-(-)-Citronellal + NAD+ + H2O <=> Citronellate + NADH + H+ (R08096, EC 1.2.1.-). Catalysed by citronellol/citronellal dehydrogenase: Rpal_0025.
Links beta-Citronellol and (R)-(+)-Citronellal. beta-Citronellol + NAD+ <=> (R)-(+)-Citronellal + NADH + H+ (R10125, EC 1.1.1.-). Catalysed by citronellol/citronellal dehydrogenase: Rpal_0025.
Links (-)-Citronellol and (S)-(-)-Citronellal. (-)-Citronellol + NAD+ <=> (S)-(-)-Citronellal + NADH + H+ (R10126, EC 1.1.1.-). Catalysed by citronellol/citronellal dehydrogenase: Rpal_0025.
